Nitrogen metabolism in Escherichia coli STEC C165 02
Subsystem of AGORA2 Escherichia coli STEC C165 02, a genome-scale metabolic model of Escherichia coli STEC C165 02, version 2.01. It holds 6 reactions and 3 genes.

- Cyanate + H2O → Carbamate in the cytosol. carbamate hydro-lyase (EC 4.2.1.104), encoded by BD21_RS04360.
- Carbamate + 2 H+ ⇌ CO2 + Ammonium in the cytosol. carbamate hydro-lyase (EC 4.2.1.104), encoded by BD21_RS04360.
- Cyanate + H+ + Bicarbonate ⇌ Carbamate + CO2 in the cytosol. Cyanate C-N-lyase, encoded by BD21_RS04360.
- NADH + 2 Nitric oxide + 2 O2 → H+ + NAD+ + 2 Nitrate in the cytosol. nitric oxide dioxygenase (EC 1.14.12.17), encoded by 754085.3.3218_88.peg.
- NADPH + 2 Nitric oxide + 2 O2 → H+ + NADP+ + 2 Nitrate in the cytosol. nitric oxide dioxygenase (EC 1.14.12.17), encoded by 754085.3.3218_88.peg.
- H2O + 2 H+ + (-)-Ureidoglycolate → CO2 + glyoxylate + 2 Ammonium in the cytosol. Ureidoglycolate hydrolase (EC 3.5.3.19), encoded by BD21_RS05200.